Pathway: Biosynthesis of secondary metabolites - Kosakonia sacchari (part 2 of 3)
KEGG pathway ksa01110
Organism: Kosakonia sacchari (Prokaryotes > Bacteria > Enterobacteria > Kosakonia)
The steps and any description are KEGG's general ones. This genome's genes are matched to them by orthology.

[Leucine biosynthesis, 2-oxoisovalerate => 2-oxoisocaproate (module M00432, complete in this genome)]
2) alpha-Isopropylmalate <=> (2R,3S)-3-Isopropylmalate. alpha-Isopropylmalate <=> 2-Isopropylmaleate + H2O (R03968, EC 4.2.1.33). Catalysed by 3-isopropylmalate/(R)-2-methylmalate dehydratase large subunit: C813_11380; 3-isopropylmalate/(R)-2-methylmalate dehydratase small subunit: C813_11385. Then: (2R,3S)-3-Isopropylmalate <=> 2-Isopropylmaleate + H2O (R04001, EC 4.2.1.33). Catalysed by 3-isopropylmalate/(R)-2-methylmalate dehydratase large subunit: C813_11380; 3-isopropylmalate/(R)-2-methylmalate dehydratase small subunit: C813_11385.
3) (2R,3S)-3-Isopropylmalate => 4-Methyl-2-oxopentanoate. (2R,3S)-3-Isopropylmalate + NAD+ <=> (2S)-2-Isopropyl-3-oxosuccinate + NADH + H+ (R04426, EC 1.1.1.85). Catalysed by 3-isopropylmalate dehydrogenase: C813_11375. Then: 4-Methyl-2-oxopentanoate + CO2 <=> (2S)-2-Isopropyl-3-oxosuccinate (R01652). Non-enzymatic.

[dTDP-L-Rha biosynthesis, Glc-1P => dTDP-L-Rha (module M00793, complete in this genome)]
1) D-Glucose 1-phosphate <=> dTDP-glucose. dTTP + D-Glucose 1-phosphate <=> Diphosphate + dTDP-glucose (R02328, EC 2.7.7.24). Catalysed by glucose-1-phosphate thymidylyltransferase: C813_24140.
2) dTDP-glucose <=> dTDP-4-oxo-6-deoxy-D-glucose. dTDP-glucose <=> dTDP-4-oxo-6-deoxy-D-glucose + H2O (R06513, EC 4.2.1.46). Catalysed by dTDP-glucose 4,6-dehydratase: C813_24130.
3) dTDP-4-oxo-6-deoxy-D-glucose <=> dTDP-4-dehydro-beta-L-rhamnose (R06514, EC 5.1.3.13). Catalysed by dTDP-4-dehydrorhamnose 3,5-epimerase: C813_24145.
4) dTDP-4-dehydro-beta-L-rhamnose <=> dTDP-L-rhamnose. dTDP-L-rhamnose + NADP+ <=> dTDP-4-dehydro-beta-L-rhamnose + NADPH + H+ (R02777, EC 1.1.1.133). Catalysed by dTDP-4-dehydrorhamnose reductase: C813_24135.

[Phenylalanine biosynthesis, chorismate => phenylpyruvate => phenylalanine (module M00024, complete in this genome)]
1) Chorismate <=> Prephenate (R01715, EC 5.4.99.5). Catalysed by chorismate mutase: C813_00390, C813_06290; chorismate mutase / prephenate dehydratase: C813_21665; chorismate mutase / prephenate dehydrogenase: tyrA (C813_21655).
2) Prephenate <=> Phenylpyruvate. Prephenate <=> Phenylpyruvate + H2O + CO2 (R01373, EC 4.2.1.51). Catalysed by chorismate mutase / prephenate dehydratase: C813_21665.
3) Phenylpyruvate <=> L-Phenylalanine. L-Phenylalanine + 2-Oxoglutarate <=> Phenylpyruvate + L-Glutamate (R00694, EC 2.6.1.1, 2.6.1.57, 2.6.1.9). Catalysed by aspartate aminotransferase: C813_06735; histidinol-phosphate aminotransferase: C813_00085; aromatic-amino-acid transaminase: C813_13765.

[C10-C20 isoprenoid biosynthesis, bacteria (module M00364, complete in this genome)]
1) Dimethylallyl diphosphate + Isopentenyl diphosphate <=> Geranyl diphosphate. Dimethylallyl diphosphate + Isopentenyl diphosphate <=> Diphosphate + Geranyl diphosphate (R01658, EC 2.5.1.1). Catalysed by farnesyl diphosphate synthase: C813_09940.
2) Geranyl diphosphate + Isopentenyl diphosphate <=> trans,trans-Farnesyl diphosphate. Geranyl diphosphate + Isopentenyl diphosphate <=> Diphosphate + trans,trans-Farnesyl diphosphate (R02003, EC 2.5.1.10). Catalysed by farnesyl diphosphate synthase: C813_09940.
3) trans,trans-Farnesyl diphosphate + Isopentenyl diphosphate <=> Geranylgeranyl diphosphate. Reaction R02061. No gene is listed for this step.

[Lysine biosynthesis, DAP aminotransferase pathway, aspartate => lysine (module M00527, partly present)]
1) L-Aspartate <=> 4-Phospho-L-aspartate. Reaction R00480 (C813_03675, C813_13925, C813_11640, C813_14825), as in step 1 of module M00018.
2) 4-Phospho-L-aspartate <=> L-Aspartate 4-semialdehyde. Reaction R02291 (C813_17065), as in step 2 of module M00018.
3) L-Aspartate 4-semialdehyde <=> (2S,4S)-4-Hydroxy-2,3,4,5-tetrahydrodipicolinate. L-Aspartate 4-semialdehyde + Pyruvate <=> (2S,4S)-4-Hydroxy-2,3,4,5-tetrahydrodipicolinate + H2O (R10147, EC 4.3.3.7). Catalysed by 4-hydroxy-tetrahydrodipicolinate synthase: C813_04035, C813_15915, C813_22285.
4) (2S,4S)-4-Hydroxy-2,3,4,5-tetrahydrodipicolinate <=> 2,3,4,5-Tetrahydrodipicolinate. 2,3,4,5-Tetrahydrodipicolinate + NAD+ + H2O <=> (2S,4S)-4-Hydroxy-2,3,4,5-tetrahydrodipicolinate + NADH + H+ (R04198, EC 1.17.1.8). Catalysed by 4-hydroxy-tetrahydrodipicolinate reductase: C813_11530. Alternatively: 2,3,4,5-Tetrahydrodipicolinate + NADP+ + H2O <=> (2S,4S)-4-Hydroxy-2,3,4,5-tetrahydrodipicolinate + NADPH + H+ (R04199, EC 1.17.1.8). Catalysed by 4-hydroxy-tetrahydrodipicolinate reductase: C813_11530.
5) 2,3,4,5-Tetrahydrodipicolinate <=> LL-2,6-Diaminoheptanedioate. Reaction R07613. No gene is listed for this step.
6) LL-2,6-Diaminoheptanedioate <=> meso-2,6-Diaminoheptanedioate (R02735, EC 5.1.1.7). Catalysed by diaminopimelate epimerase: C813_14485.
7) meso-2,6-Diaminoheptanedioate <=> L-Lysine. meso-2,6-Diaminoheptanedioate <=> L-Lysine + CO2 (R00451, EC 4.1.1.20). Catalysed by diaminopimelate decarboxylase: C813_26070.

[Tryptophan biosynthesis, chorismate => tryptophan (module M00023, partly present)]
1) Chorismate <=> Anthranilate. Chorismate + Ammonia <=> Anthranilate + Pyruvate + H2O (R00985, EC 4.1.3.27). Catalysed by anthranilate synthase/phosphoribosyltransferase: C813_02410. Alternatively: Chorismate + L-Glutamine <=> Anthranilate + Pyruvate + L-Glutamate (R00986, EC 4.1.3.27). Catalysed by anthranilate synthase/phosphoribosyltransferase: C813_02410.
2) Anthranilate <=> N-(5-Phospho-D-ribosyl)anthranilate. N-(5-Phospho-D-ribosyl)anthranilate + Diphosphate <=> Anthranilate + 5-Phospho-alpha-D-ribose 1-diphosphate (R01073, EC 2.4.2.18). Catalysed by anthranilate synthase/phosphoribosyltransferase: C813_02410.
3) N-(5-Phospho-D-ribosyl)anthranilate <=> 1-(2-Carboxyphenylamino)-1-deoxy-D-ribulose 5-phosphate (R03509, EC 5.3.1.24). Catalysed by indole-3-glycerol phosphate synthase / phosphoribosylanthranilate isomerase: C813_02405.
4) 1-(2-Carboxyphenylamino)-1-deoxy-D-ribulose 5-phosphate <=> Indoleglycerol phosphate. 1-(2-Carboxyphenylamino)-1-deoxy-D-ribulose 5-phosphate <=> Indoleglycerol phosphate + CO2 + H2O (R03508, EC 4.1.1.48). Catalysed by indole-3-glycerol phosphate synthase / phosphoribosylanthranilate isomerase: C813_02405.
5) Indoleglycerol phosphate <=> L-Tryptophan. L-Serine + Indoleglycerol phosphate <=> L-Tryptophan + D-Glyceraldehyde 3-phosphate + H2O (R02722, EC 4.2.1.20). Catalysed by tryptophan synthase beta chain: C813_02400.

[Ornithine-ammonia cycle (module M00978, partly present)]
1) Ammonia <=> L-Glutamine. ATP + L-Glutamate + Ammonia <=> ADP + Orthophosphate + L-Glutamine (R00253, EC 6.3.1.2). Catalysed by glutamine synthetase: C813_15200.
2) L-Glutamine <=> Carbamoyl phosphate. 2 ATP + L-Glutamine + HCO3- + H2O <=> 2 ADP + Orthophosphate + L-Glutamate + Carbamoyl phosphate (R00575, EC 6.3.5.5). Catalysed by carbamoyl-phosphate synthase large subunit: C813_11515; carbamoyl-phosphate synthase small subunit: C813_11520.
3) Carbamoyl phosphate <=> L-Citrulline. Carbamoyl phosphate + L-Ornithine <=> Orthophosphate + L-Citrulline (R01398, EC 2.1.3.3). Catalysed by ornithine carbamoyltransferase: C813_12445, C813_12465.
4) L-Citrulline <=> N-(L-Arginino)succinate. ATP + L-Citrulline + L-Aspartate <=> AMP + Diphosphate + N-(L-Arginino)succinate (R01954, EC 6.3.4.5). Catalysed by argininosuccinate synthase: C813_25915.
5) N-(L-Arginino)succinate <=> L-Arginine. N-(L-Arginino)succinate <=> Fumarate + L-Arginine (R01086, EC 4.3.2.1). Catalysed by argininosuccinate lyase: C813_14770.
6) L-Arginine <=> CO2 + Ammonia. Reaction R13308. No gene is listed for this step.

[Further reactions]
* 3-Oxo-OPC8-CoA <=> OPC6-CoA. OPC6-CoA + Acetyl-CoA <=> CoA + 3-Oxo-OPC8-CoA (R07891, EC 2.3.1.16). Catalysed by acetyl-CoA acyltransferase: fadA (C813_14320), fadI (C813_22890).
* 3-Oxo-OPC6-CoA <=> OPC4-CoA. OPC4-CoA + Acetyl-CoA <=> CoA + 3-Oxo-OPC6-CoA (R07895, EC 2.3.1.16). Catalysed by acetyl-CoA acyltransferase: fadA, fadI.
* 3-Oxo-OPC4-CoA <=> (+)-7-Isojasmonic acid CoA. (+)-7-Isojasmonic acid CoA + Acetyl-CoA <=> CoA + 3-Oxo-OPC4-CoA (R07899, EC 2.3.1.16). Catalysed by acetyl-CoA acyltransferase: fadA, fadI.
* Acetyl-CoA <=> Acetoacetyl-CoA. 2 Acetyl-CoA <=> CoA + Acetoacetyl-CoA (R00238, EC 2.3.1.16, 2.3.1.9). Catalysed by acetyl-CoA C-acetyltransferase: C813_19850, C813_24620; acetyl-CoA acyltransferase: fadA, fadI.
* trans-Anhydromevalonate 5-phosphate <=> Isopentenyl phosphate. trans-Anhydromevalonate 5-phosphate <=> Isopentenyl phosphate + CO2 (R12895, EC 4.1.1.126). Catalysed by flavin prenyltransferase: C813_23010.
* 2-Phosphoglycolate <=> Glycolate. 2-Phosphoglycolate + H2O <=> Glycolate + Orthophosphate (R01334, EC 3.1.3.18). Catalysed by phosphoglycolate phosphatase: C813_17290.
* Hydrogen peroxide <=> Oxygen. 2 Hydrogen peroxide <=> Oxygen + 2 H2O (R00009, EC 1.11.1.6). Catalysed by catalase: C813_03010, C813_24705.
* Glycine <=> L-Serine. 5,10-Methylenetetrahydrofolate + Glycine + H2O <=> Tetrahydrofolate + L-Serine (R00945, EC 2.1.2.1). Catalysed by glycine hydroxymethyltransferase: C813_21895.
* Hydroxypyruvate <=> D-Glycerate. D-Glycerate + NAD+ <=> Hydroxypyruvate + NADH + H+ (R01388, EC 1.1.1.81). Catalysed by glyoxylate/hydroxypyruvate/2-ketogluconate reductase: C813_16380; glyoxylate/hydroxypyruvate reductase: C813_05900.
* Hydroxypyruvate <=> D-Glycerate. D-Glycerate + NADP+ <=> Hydroxypyruvate + NADPH + H+ (R01392, EC 1.1.1.79, 1.1.1.81). Catalysed by glyoxylate/hydroxypyruvate/2-ketogluconate reductase: C813_16380; glyoxylate/hydroxypyruvate reductase: C813_05900.
* Glycine <=> Ammonia. Glycine + Tetrahydrofolate + NAD+ <=> 5,10-Methylenetetrahydrofolate + Ammonia + CO2 + NADH + H+ (R01221, EC 1.4.1.27). Catalysed by glycine cleavage system P protein (glycine dehydrogenase): C813_19610; dihydrolipoyl dehydrogenase: C813_11170; glycine cleavage system T protein (aminomethyltransferase): gcvT (C813_19600); glycine cleavage system H protein: C813_19605.
* D-Fructose 6-phosphate <=> D-Mannose 6-phosphate. D-Mannose 6-phosphate <=> D-Fructose 6-phosphate (R00772, EC 5.3.1.8). Catalysed by mannose-6-phosphate isomerase: C813_04470.
* D-Mannose 6-phosphate <=> D-Mannose 1-phosphate (R01818, EC 5.4.2.8). Catalysed by phosphomannomutase: C813_24095.
* D-Mannose 1-phosphate <=> GDP-mannose. GTP + D-Mannose 1-phosphate <=> Diphosphate + GDP-mannose (R00885, EC 2.7.7.13). Catalysed by mannose-1-phosphate guanylyltransferase: C813_24090.
* Anthraniloyl-CoA <=> 2-Methylquinolin-4-ol. Anthraniloyl-CoA + 2 Malonyl-CoA <=> 2-Methylquinolin-4-ol + 3 CO2 + 3 CoA (R12049, EC 2.3.1.-). Catalysed by acyl carrier protein: C813_05585, C813_06515.
* Indoleglycerol phosphate <=> Indole. Indoleglycerol phosphate <=> Indole + D-Glyceraldehyde 3-phosphate (R02340, EC 4.2.1.20). Catalysed by tryptophan synthase beta chain: C813_02400.
* L-Methionine <=> S-Adenosyl-L-methionine. Orthophosphate + Diphosphate + S-Adenosyl-L-methionine <=> ATP + L-Methionine + H2O (R00177, EC 2.5.1.6). Catalysed by S-adenosylmethionine synthetase: C813_19490.
* L-Serine <=> O-Acetyl-L-serine. L-Serine + Acetyl-CoA <=> O-Acetyl-L-serine + CoA (R00586, EC 2.3.1.30). Catalysed by serine O-acetyltransferase: C813_25765.
* Serotonin <=> N-Acetylserotonin. Acetyl-CoA + Serotonin <=> CoA + N-Acetylserotonin (R02911, EC 2.3.1.87). Catalysed by aralkylamine N-acetyltransferase: C813_22330.
* Prephenate <=> L-Arogenate. Oxaloacetate + L-Arogenate <=> L-Aspartate + Prephenate (R01731, EC 2.6.1.57). Catalysed by aromatic-amino-acid transaminase: C813_13765.
* L-Arogenate <=> L-Phenylalanine. L-Arogenate <=> L-Phenylalanine + H2O + CO2 (R00691, EC 4.2.1.51). Catalysed by chorismate mutase / prephenate dehydratase: C813_21665.
* L-Lysine <=> Cadaverine. L-Lysine <=> Cadaverine + CO2 (R00462, EC 4.1.1.18). Catalysed by lysine decarboxylase: C813_10860.
* L-Glutamate + L-Cysteine => gamma-L-Glutamyl-L-cysteine. ATP + L-Glutamate + L-Cysteine <=> ADP + Orthophosphate + gamma-L-Glutamyl-L-cysteine (R00894, EC 6.3.2.2). Catalysed by glutamate---cysteine ligase: C813_20960.
* trans,trans-Farnesyl diphosphate <=> di-trans,poly-cis-Undecaprenyl diphosphate. trans,trans-Farnesyl diphosphate + 8 Isopentenyl diphosphate <=> di-trans,poly-cis-Undecaprenyl diphosphate + 8 Diphosphate (R06447, EC 2.5.1.31). Catalysed by undecaprenyl diphosphate synthase: C813_10920.
* trans,trans-Farnesyl diphosphate <=> all-trans-Octaprenyl diphosphate. trans,trans-Farnesyl diphosphate + 5 Isopentenyl diphosphate <=> all-trans-Octaprenyl diphosphate + 5 Diphosphate (R09248, EC 2.5.1.90). Catalysed by octaprenyl-diphosphate synthase: C813_18175.
* Acyl-carrier protein + Malonyl-CoA <=> Malonyl-[acyl-carrier protein]. Malonyl-CoA + Acyl-carrier protein <=> CoA + Malonyl-[acyl-carrier protein] (R01626, EC 2.3.1.39). Catalysed by [acyl-carrier-protein] S-malonyltransferase: C813_05595, C813_06465.
* Acetyl-CoA <=> Malonyl-CoA. ATP + Acetyl-CoA + HCO3- <=> ADP + Orthophosphate + Malonyl-CoA (R00742, EC 6.4.1.2). Catalysed by acetyl-CoA carboxylase, biotin carboxylase subunit: C813_17870; acetyl-CoA carboxylase carboxyl transferase subunit alpha: C813_10865; acetyl-CoA carboxylase carboxyl transferase subunit beta: C813_22985; acetyl-CoA carboxylase biotin carboxyl carrier protein: C813_17875.
* Acetaldehyde <=> Acetate. Acetaldehyde + NAD+ + H2O <=> Acetate + NADH + H+ (R00710, EC 1.2.1.3). Catalysed by aldehyde dehydrogenase (NAD+): C813_03930.
* Acetate <=> Acetyl-CoA. ATP + Acetate + CoA <=> AMP + Diphosphate + Acetyl-CoA (R00235, EC 6.2.1.1). Catalysed by acetyl-CoA synthetase: C813_13540.
* Propanoyl-CoA + Acetyl-CoA <=> 2-Methylacetoacetyl-CoA. Propanoyl-CoA + Acetyl-CoA <=> CoA + 2-Methylacetoacetyl-CoA (R00927, EC 2.3.1.16). Catalysed by acetyl-CoA acyltransferase: fadA, fadI.
* cis-beta-D-Glucosyl-2-hydroxycinnamate <=> cis-2-Hydroxycinnamate. cis-beta-D-Glucosyl-2-hydroxycinnamate + H2O <=> cis-2-Hydroxycinnamate + D-Glucose (R04998, EC 3.2.1.21). Catalysed by beta-glucosidase: C813_23685.
* Acetaldehyde <=> Acetate. Acetaldehyde + NADP+ + H2O <=> Acetate + NADPH + H+ (R00711, EC 1.2.1.-). Catalysed by aldehyde dehydrogenase: C813_24295.
* Malonyl-CoA <=> Dodecanoyl-[acyl-carrier protein]. Malonyl-CoA + Acetyl-CoA <=> Dodecanoyl-[acyl-carrier protein] (R11671). Catalysed by 3-oxoacyl-[acyl-carrier protein] reductase: fabG (C813_05590), C813_06045, C813_06525, C813_08835; enoyl-[acyl-carrier protein] reductase I: C813_02550; [acyl-carrier-protein] S-malonyltransferase: C813_05595, C813_06465.
* L-Aspartate <=> Oxaloacetate. L-Aspartate + 2-Oxoglutarate <=> Oxaloacetate + L-Glutamate (R00355, EC 2.6.1.1). Catalysed by aspartate aminotransferase: C813_06735.
* Oxaloacetate <=> Phosphoenolpyruvate. ATP + Oxaloacetate <=> ADP + Phosphoenolpyruvate + CO2 (R00341, EC 4.1.1.49). Catalysed by phosphoenolpyruvate carboxykinase (ATP): C813_17205.
* Pyruvate <=> Phosphoenolpyruvate. ATP + Pyruvate + H2O <=> AMP + Phosphoenolpyruvate + Orthophosphate (R00199, EC 2.7.9.2). Catalysed by pyruvate, water dikinase: C813_04845.
* Pyruvate <=> Phosphoenolpyruvate. ATP + Pyruvate <=> ADP + Phosphoenolpyruvate (R00200, EC 2.7.1.40). Catalysed by pyruvate kinase: C813_01040, C813_04745.
* Pyruvate <=> Acetyl-CoA. Pyruvate + CoA + NAD+ <=> Acetyl-CoA + CO2 + NADH + H+ (R00209, EC 1.2.1.104). Catalysed by pyruvate dehydrogenase E1 component: C813_11180; dihydrolipoyl dehydrogenase: C813_11170; pyruvate dehydrogenase E2 component (dihydrolipoyllysine-residue acetyltransferase): aceF (C813_11175).
* Pyruvate <=> Acetyl-CoA. 2 Reduced ferredoxin + Acetyl-CoA + CO2 + 2 H+ <=> 2 Oxidized ferredoxin + Pyruvate + CoA (R01196, EC 1.2.7.1). Catalysed by pyruvate-ferredoxin/flavodoxin oxidoreductase: C813_02750, C813_03815.
* 4-Coumarate <=> 4-Hydroxystyrene. 4-Coumarate <=> 4-Hydroxystyrene + CO2 (R02952, EC 4.1.1.102). Catalysed by flavin prenyltransferase: C813_23010.
* Sinapyl alcohol <=> Syringyl lignin (R03919, EC 1.11.1.21). Catalysed by catalase-peroxidase: C813_01770.
* L-Tyrosine <=> 3-(4-Hydroxyphenyl)pyruvate. L-Tyrosine + 2-Oxoglutarate <=> 3-(4-Hydroxyphenyl)pyruvate + L-Glutamate (R00734, EC 2.6.1.1, 2.6.1.57, 2.6.1.9). Catalysed by aspartate aminotransferase: C813_06735; histidinol-phosphate aminotransferase: C813_00085; aromatic-amino-acid transaminase: C813_13765.
* Coniferyl alcohol <=> Guaiacyl lignin (R02596, EC 1.11.1.21). Catalysed by catalase-peroxidase: C813_01770.
* 4-Coumaryl alcohol <=> p-Hydroxyphenyl lignin (R04007, EC 1.11.1.21). Catalysed by catalase-peroxidase: C813_01770.
* Dimethylallyl diphosphate <=> tRNA containing 6-isopentenyladenosine. Dimethylallyl diphosphate + tRNA adenine <=> Diphosphate + tRNA containing 6-isopentenyladenosine (R01122, EC 2.5.1.75). Catalysed by tRNA dimethylallyltransferase: C813_12950.
* Dimethylallyl diphosphate <=> 1-Hydroxy-2-methyl-2-butenyl 4-diphosphate. Dimethylallyl diphosphate + 2 Oxidized ferredoxin + H2O <=> 1-Hydroxy-2-methyl-2-butenyl 4-diphosphate + 2 Reduced ferredoxin + 2 H+ (R08210, EC 1.17.7.4). Catalysed by 4-hydroxy-3-methylbut-2-en-1-yl diphosphate reductase: C813_11550.
* Menaquinone <=> Menaquinol. Menaquinone + H+ + NADH <=> Menaquinol + NAD+ (R02964, EC 1.6.5.2). Catalysed by NAD(P)H dehydrogenase (quinone): C813_12100, C813_20595; NAD(P)H dehydrogenase (quinone): C813_06415, C813_12240; NAD(P)H dehydrogenase (quinone): C813_12760.
* Isochorismate <=> (2S,3S)-2,3-Dihydro-2,3-dihydroxybenzoate. Isochorismate + H2O <=> (2S,3S)-2,3-Dihydro-2,3-dihydroxybenzoate + Pyruvate (R03037, EC 3.3.2.1). Catalysed by bifunctional isochorismate lyase / aryl carrier protein: C813_08860.
* (2S,3S)-2,3-Dihydro-2,3-dihydroxybenzoate <=> 2,3-Dihydroxybenzoate. (2S,3S)-2,3-Dihydro-2,3-dihydroxybenzoate + NAD+ <=> 2,3-Dihydroxybenzoate + NADH + H+ (R01505, EC 1.3.1.28). Catalysed by 2,3-dihydro-2,3-dihydroxybenzoate dehydrogenase: C813_08855.
* 2,3-Dihydroxybenzoate <=> Enterochelin. 6 ATP + 3 2,3-Dihydroxybenzoate + 3 L-Serine <=> Enterochelin + 6 AMP + 6 Diphosphate (R07644, EC 6.3.2.14). Catalysed by bifunctional isochorismate lyase / aryl carrier protein: C813_08860; enterobactin synthetase component D / holo-[acyl-carrier protein] synthase: C813_19180; 2,3-dihydroxybenzoate---[aryl-carrier protein] ligase: entE (C813_08865); L-serine---[L-seryl-carrier protein] ligase: entF (C813_08900).
* Phylloquinol <=> Phylloquinone. Phylloquinone + NADH + H+ <=> Phylloquinol + NAD+ (R03816, EC 1.6.5.2). Catalysed by NAD(P)H dehydrogenase (quinone): C813_12100, C813_20595; NAD(P)H dehydrogenase (quinone): C813_06415, C813_12240; NAD(P)H dehydrogenase (quinone): C813_12760.
* (S)-2-Acetolactate <=> (R)-Acetoin. (S)-2-Acetolactate <=> (R)-Acetoin + CO2 (R02948, EC 4.1.1.5). Catalysed by acetolactate decarboxylase: C813_19130.
* Diacetyl <=> (S)-Acetoin. Diacetyl + NADH + H+ <=> (S)-Acetoin + NAD+ (R09078, EC 1.1.1.304). Catalysed by meso-butanediol dehydrogenase / (S,S)-butanediol dehydrogenase / diacetyl reductase: C813_19140.
* L-Valine <=> 3-Methyl-2-oxobutanoic acid. L-Valine + Pyruvate <=> 3-Methyl-2-oxobutanoic acid + L-Alanine (R01215, EC 2.6.1.66). Catalysed by valine--pyruvate aminotransferase: C813_16275; alanine-synthesizing transaminase: C813_23115.
* 2-Oxoglutarate <=> Succinyl-CoA. 2-Oxoglutarate + CoA + NAD+ <=> Succinyl-CoA + CO2 + NADH + H+ (R08549, EC 1.2.1.105). Catalysed by 2-oxoglutarate dehydrogenase E1 component: C813_08130; dihydrolipoyl dehydrogenase: C813_11170; 2-oxoglutarate dehydrogenase E2 component (dihydrolipoamide succinyltransferase): C813_08125.
* L-Glutamate <=> 2-Oxoglutarate. 2 L-Glutamate + NADP+ <=> L-Glutamine + 2-Oxoglutarate + NADPH + H+ (R00114, EC 1.4.1.13). Catalysed by glutamate synthase (NADPH) large chain: C813_18045; glutamate synthase (NADPH) small chain: C813_18040.
* L-Glutamate <=> L-Glutamyl 5-phosphate. ATP + L-Glutamate <=> ADP + L-Glutamyl 5-phosphate (R00239, EC 2.7.2.11). Catalysed by glutamate 5-kinase: C813_10380.
* L-Glutamate <=> N-Acetyl-L-glutamate. Acetyl-CoA + L-Glutamate <=> CoA + N-Acetyl-L-glutamate (R00259, EC 2.3.1.1). Catalysed by amino-acid N-acetyltransferase: C813_20050.
* N-Acetyl-L-glutamate <=> N-Acetyl-L-glutamate 5-phosphate. ATP + N-Acetyl-L-glutamate <=> ADP + N-Acetyl-L-glutamate 5-phosphate (R02649, EC 2.7.2.8). Catalysed by acetylglutamate kinase: C813_14775.
* L-Glutamate + L-Aspartate 4-semialdehyde <=> 2-Oxoglutarate + L-2,4-Diaminobutanoate (R06977, EC 2.6.1.76). Catalysed by diaminobutyrate-2-oxoglutarate transaminase: C813_03665.
* Links L-2,4-Diaminobutanoate and 1,3-Diaminopropane. L-2,4-Diaminobutanoate <=> 1,3-Diaminopropane + CO2 (R07650, EC 4.1.1.86). Catalysed by L-2,4-diaminobutyrate decarboxylase: C813_03660.
* Uroporphyrinogen I <=> Coproporphyrinogen I. Uroporphyrinogen I <=> Coproporphyrinogen I + 4 CO2 (R04972, EC 4.1.1.37). Catalysed by uroporphyrinogen decarboxylase: C813_14090.
* Heme <=> Heme O. Heme + H2O + trans,trans-Farnesyl diphosphate <=> Heme O + Diphosphate (R07411, EC 2.5.1.141). Catalysed by heme o synthase: C813_25220.
* 3-Phospho-D-glycerate <=> 3-Phospho-D-glyceroyl phosphate. ATP + 3-Phospho-D-glycerate <=> ADP + 3-Phospho-D-glyceroyl phosphate (R01512, EC 2.7.2.3). Catalysed by phosphoglycerate kinase: C813_19525.
* 3-Phospho-D-glycerate <=> 3-Phosphonooxypyruvate. 3-Phospho-D-glycerate + NAD+ <=> 3-Phosphonooxypyruvate + NADH + H+ (R01513, EC 1.1.1.95). Catalysed by D-3-phosphoglycerate dehydrogenase / 2-oxoglutarate reductase: C813_19565.
* L-Serine <=> Pyruvate. L-Serine <=> Pyruvate + Ammonia (R00220, EC 4.3.1.17, 4.3.1.19). Catalysed by L-serine dehydratase: C813_10655, C813_24255; threonine dehydratase: C813_14650.
* L-Serine <=> O-Phospho-L-serine. O-Phospho-L-serine + H2O <=> L-Serine + Orthophosphate (R00582, EC 3.1.3.3). Catalysed by phosphoserine phosphatase: C813_11725.
* O-Phospho-L-serine <=> 3-Phosphonooxypyruvate. O-Phospho-L-serine + 2-Oxoglutarate <=> 3-Phosphonooxypyruvate + L-Glutamate (R04173, EC 2.6.1.52). Catalysed by phosphoserine aminotransferase: C813_06840.
* L-Serine <=> L-Cysteine. L-Serine + Hydrogen sulfide <=> L-Cysteine + H2O (R00891, EC 4.2.1.22). Catalysed by cystathionine beta-synthase: C813_19830.
* L-Serine <=> L-Cystathionine. L-Serine + L-Homocysteine <=> L-Cystathionine + H2O (R01290, EC 4.2.1.22). Catalysed by cystathionine beta-synthase: C813_19830.
* L-Cystathionine <=> L-Cysteine. L-Cystathionine + H2O <=> L-Cysteine + Ammonia + 2-Oxobutanoate (R01001, EC 4.4.1.1). Catalysed by cystathionine gamma-lyase: C813_19825.
* L-Cystathionine <=> L-Homocysteine. L-Cystathionine + H2O <=> L-Homocysteine + Ammonia + Pyruvate (R01286, EC 4.4.1.13). Catalysed by cysteine-S-conjugate beta-lyase: C813_18940; cysteine-S-conjugate beta-lyase: C813_24640.
* L-Homocysteine <=> L-Methionine. 5-Methyltetrahydrofolate + L-Homocysteine <=> Tetrahydrofolate + L-Methionine (R00946, EC 2.1.1.13). Catalysed by 5-methyltetrahydrofolate--homocysteine methyltransferase: C813_13990.
* 2-(2'-Methylthio)ethylmalic acid <=> 3-(2'-Methylthio)ethylmalic acid (R08620, EC 4.2.1.170). Catalysed by 3-isopropylmalate/(R)-2-methylmalate dehydratase large subunit: C813_11380.
* 2-Oxo-5-methylthiopentanoic acid <=> Homomethionine. 2-Oxo-5-methylthiopentanoic acid + L-Amino acid <=> Homomethionine + 2-Oxo acid (R08622, EC 2.6.1.-). Catalysed by branched-chain amino acid aminotransferase: C813_14665.
* L-Homocysteine <=> L-Methionine. 5-Methyltetrahydropteroyltri-L-glutamate + L-Homocysteine <=> Tetrahydropteroyltri-L-glutamate + L-Methionine (R04405, EC 2.1.1.14). Catalysed by 5-methyltetrahydropteroyltriglutamate--homocysteine methyltransferase: C813_14395.
* L-Homocysteine <=> L-Methionine. S-Methyl-L-methionine + L-Homocysteine <=> 2 L-Methionine (R11063, EC 2.1.1.10). Catalysed by homocysteine S-methyltransferase: C813_06110.
* D-Glycerate <=> 2-Phospho-D-glycerate. D-Glycerate + ATP <=> 2-Phospho-D-glycerate + ADP (R08572, EC 2.7.1.165). Catalysed by glycerate 2-kinase: C813_10590, C813_18455.
* 2-Phospho-D-glycerate <=> Phosphoenolpyruvate. 2-Phospho-D-glycerate <=> Phosphoenolpyruvate + H2O (R00658, EC 4.2.1.11). Catalysed by enolase 1/2/3: C813_10550.
* 2-Phospho-D-glycerate <=> 3-Phospho-D-glycerate (R01518, EC 5.4.2.11, 5.4.2.12). Catalysed by 2,3-bisphosphoglycerate-dependent phosphoglycerate mutase: gpmA (C813_07990); 2,3-bisphosphoglycerate-independent phosphoglycerate mutase: C813_16170; 2,3-bisphosphoglycerate-dependent phosphoglycerate mutase: C813_11685.
* Ammonia <=> Carbamoyl phosphate. ATP + Ammonia + HCO3- <=> ADP + Carbamoyl phosphate + H2O (R00150, EC 2.7.2.2). Catalysed by carbamate kinase: C813_12460.
* Ammonia <=> L-Glutamine. L-Glutamine + H2O <=> L-Glutamate + Ammonia (R00256, EC 3.5.1.2, 6.3.5.5). Catalysed by glutaminase: C813_03985; carbamoyl-phosphate synthase large subunit: C813_11515; carbamoyl-phosphate synthase small subunit: C813_11520.
* L-Proline <=> (S)-1-Pyrroline-5-carboxylate. L-Proline + NAD+ <=> (S)-1-Pyrroline-5-carboxylate + NADH + H+ (R01248, EC 1.5.1.2). Catalysed by pyrroline-5-carboxylate reductase: C813_10165.
* L-Proline <=> (S)-1-Pyrroline-5-carboxylate. L-Proline + NADP+ <=> (S)-1-Pyrroline-5-carboxylate + NADPH + H+ (R01251, EC 1.5.1.2). Catalysed by pyrroline-5-carboxylate reductase: C813_10165.
* L-Proline <=> (S)-1-Pyrroline-5-carboxylate. L-Proline + Quinone <=> (S)-1-Pyrroline-5-carboxylate + Hydroquinone (R01253, EC 1.5.5.2). Catalysed by RHH-type transcriptional regulator, proline utilization regulon repressor / proline dehydrogenase / delta 1-pyrroline-5-carboxylate dehydrogenase: putA (C813_06345).
* ATP + Glycerol <=> ADP + sn-Glycerol 3-phosphate (R00847, EC 2.7.1.30). Catalysed by glycerol kinase: C813_14895.
* Links Glycerol and Glycerone. Glycerol + NAD+ <=> Glycerone + NADH + H+ (R01034, EC 1.1.1.6). Catalysed by glycerol dehydrogenase: gldA (C813_14810).
* ATP + Glycerone <=> ADP + Glycerone phosphate (R01011, EC 2.7.1.29). Catalysed by glycerone kinase: C813_12390.
* Links D-Glyceraldehyde and D-Glycerate. D-Glyceraldehyde + NAD+ + H2O <=> D-Glycerate + NADH + H+ (R01752, EC 1.2.1.3). Catalysed by aldehyde dehydrogenase (NAD+): C813_03930.
* Phosphatidate <=> CDP-diacylglycerol. CDP-diacylglycerol + H2O <=> CMP + Phosphatidate (R01797, EC 3.6.1.26). Catalysed by CDP-diacylglycerol pyrophosphatase: C813_14930.
* CDP-diacylglycerol <=> Phosphatidylserine. CDP-diacylglycerol + L-Serine <=> CMP + Phosphatidylserine (R01800, EC 2.7.8.8). Catalysed by CDP-diacylglycerol---serine O-phosphatidyltransferase: pssA (C813_21725).
* Phosphatidylserine <=> Phosphatidylethanolamine. Phosphatidylserine <=> Phosphatidylethanolamine + CO2 (R02055, EC 4.1.1.65). Catalysed by phosphatidylserine decarboxylase: C813_13005.
* Phosphatidate <=> CDP-diacylglycerol. CTP + Phosphatidate <=> Diphosphate + CDP-diacylglycerol (R01799, EC 2.7.7.41). Catalysed by phosphatidate cytidylyltransferase: cdsA (C813_10915).
* Phosphatidate <=> 1-Acyl-sn-glycerol 3-phosphate. Phosphatidate + CoA <=> 1-Acyl-sn-glycerol 3-phosphate + Acyl-CoA (R02241, EC 2.3.1.51). Catalysed by 1-acyl-sn-glycerol-3-phosphate acyltransferase: C813_18905.
* 1,2-Diacyl-sn-glycerol <=> Phosphatidate. ATP + 1,2-Diacyl-sn-glycerol <=> ADP + Phosphatidate (R02240, EC 2.7.1.107). Catalysed by diacylglycerol kinase (ATP): C813_01930, C813_13835.
* Phosphatidylcholine <=> (9Z,12Z,15Z)-Octadecatrienoic acid. Phosphatidylcholine + H2O <=> 1-Acyl-sn-glycero-3-phosphocholine + (9Z,12Z,15Z)-Octadecatrienoic acid (R07859, EC 3.1.1.4). Catalysed by phospholipase A1/A2: C813_14435.
* Phosphatidylcholine <=> (9Z,12Z,15Z)-Octadecatrienoic acid. Phosphatidylcholine + H2O <=> 2-Acyl-sn-glycero-3-phosphocholine + (9Z,12Z,15Z)-Octadecatrienoic acid (R07860, EC 3.1.1.32). Catalysed by phospholipase A1/A2: C813_14435.
* ADP <=> ATP. ATP + NDP <=> ADP + Nucleoside triphosphate (R00331, EC 2.7.4.6). Catalysed by nucleoside-diphosphate kinase: C813_22030.
